Xylene degradation - Streptomyces sp. Go-475
KEGG pathway stpg00622
Organism: Streptomyces sp. Go-475 (Prokaryotes > Bacteria > Actinomycetota > Streptomyces)
Genes are placed on KEGG's reference pathway by orthology. The organism may not use every step.
Only part of this genome's gene assignments is listed here.
Class: Metabolism > Xenobiotics biodegradation and metabolism

## Reactions
- 4-Hydroxy-2-oxopentanoate => Pyruvate + Acetaldehyde. Acetaldehyde + Pyruvate <=> 4-Hydroxy-2-oxopentanoate (R00750, EC 4.1.3.39). Catalysed by 4-hydroxy 2-oxovalerate aldolase: mhpE (C1703_11935).
- Acetaldehyde <=> Acetyl-CoA. Acetaldehyde + CoA + NAD+ <=> Acetyl-CoA + NADH + H+ (R00228, EC 1.2.1.10). Catalysed by acetaldehyde dehydrogenase: mhpF (C1703_11930).
